One subsystem of KBase model GCF_000305935.1, a genome-scale metabolic model of Thermacetogenium phaeum DSM 12270: 3 reactions and 3 genes.
The model file names no subsystems; reactions are grouped by the subsystem or pathway that their identifiers have in BiGG, VMH, KEGG or MetaCyc, so a group may be only a fragment of its pathway.

1. propanoyl-CoA:formate C-propanoyltransferase, EC 2.3.1.-, 2.3.1.54
   CoA + 2-Oxobutyrate ⇌ Formate + Propionyl-CoA  (cytosol)
   Genes: TPH_RS04805
   KEGG R06987

2. propanoyl-CoA:phosphate propanoyltransferase, EC 2.3.1.-, 2.3.1.222, 2.3.1.8
   Phosphate + Propionyl-CoA ⇌ CoA + Propionyl phosphate  (cytosol)
   Genes: TPH_RS05035
   KEGG R00921

3. ATP:propanoate phosphotransferase, EC 2.7.2.1, 2.7.2.15
   ATP + Propionate ⇌ ADP + Propionyl phosphate  (cytosol)
   Genes: TPH_RS05040
   KEGG R01353

Genes: TPH_RS04805, TPH_RS05035, TPH_RS05040

Subsystem: Propanoate metabolism